One subsystem of AGORA2 Escherichia coli KTE9, a genome-scale metabolic model of Escherichia coli KTE9, version 2.01: 13 reactions and 11 genes.

1. ATP:Pantothenate 4-Phosphotransferase, EC 2.7.1.33
   ATP + pantetheine ⇌ ADP + H+ + Pantetheine 4-phosphate  (cytosol)
   Genes: 1169329.3.214_7.peg

2. Phosphopantetheine Adenylyltransferase (Ec 2.7.7.3)
   ATP + H+ + Pantetheine 4-phosphate → Dephospho-CoA + Diphosphate  (cytosol)
   Genes: 1169329.3.4521_15.peg

3. Dephospho Coenzyme A Kinase, EC 2.7.1.24
   ATP + Dephospho-CoA → ADP + CoA + H+  (cytosol)
   Genes: 1169329.3.751_12.peg

4. 2 dehydropantoate formaldehyde lyase 3 methyl 2 oxobutanoate forming
   2-Dehydropantoate ⇌ 3-methyl-2-oxobutanoate + formaldehyde  (cytosol)
   Genes: WCK_RS21330

5. 3-methyl-2-oxobutanoate hydroxymethyltransferase, EC 2.1.2.11
   3-methyl-2-oxobutanoate + H2O + 5,10-Methylenetetrahydrofolate → 2-Dehydropantoate + 5,6,7,8-Tetrahydrofolate  (cytosol)
   Genes: 1169329.3.782.peg

6. 2-dehydropantoate 2-reductase, EC 1.1.1.169
   2-Dehydropantoate + H+ + NADPH → NADP+ + (R)-Pantoate  (cytosol)
   Genes: 1169329.3.1084.peg

7. pantothenate synthase, EC 6.3.2.1
   beta-alanine + ATP + (R)-Pantoate → AMP + H+ + (R)-Pantothenate + Diphosphate  (cytosol)
   Genes: 1169329.3.781.peg

8. Pantothenate Kinase, EC 2.7.1.33
   ATP + (R)-Pantothenate → D-4-Phosphopantothenate + ADP + H+  (cytosol)
   Genes: 1169329.3.214_7.peg

9. Phosphopantothenate-Cysteine Ligase, EC 6.3.2.-, 6.3.2.5
   D-4-Phosphopantothenate + ATP + L-cysteine → N-((R)-4-Phosphopantothenoyl)-L-cysteine + AMP + H+ + Diphosphate  (cytosol)
   Genes: WCK_RS00885

10. Phosphopantothenoylcysteine Decarboxylase, EC 4.1.1.36
   N-((R)-4-Phosphopantothenoyl)-L-cysteine + H+ → CO2 + Pantetheine 4-phosphate  (cytosol)
   Genes: 1169329.3.4526.peg

11. (R)-4-Phosphopantothenate:L-Cysteine Ligase Ec:6.3.2.5
   D-4-Phosphopantothenate + CTP + L-cysteine → N-((R)-4-Phosphopantothenoyl)-L-cysteine + CMP + H+ + Diphosphate  (cytosol)
   Genes: 1169329.3.4526.peg

12. acyl-carrier protein synthase, EC 2.7.8.7
   apoprotein + CoA → acyl carrier protein + H+ + adenosine 3,5-bismonophosphate(4-)  (cytosol)
   Genes: WCK_RS06225

13. [acyl-carrier-protein] phosphodiesterase, EC 3.1.4.14
   acyl carrier protein + H2O → apoprotein + H+ + Pantetheine 4-phosphate  (cytosol)
   Genes: WCK_RS17475

Subsystem: CoA synthesis